Pathway: Fatty acid degradation - Bradyrhizobium sp. Ash2021
KEGG pathway braa00071
Organism: Bradyrhizobium sp. Ash2021 (Prokaryotes > Bacteria > Alphaproteobacteria > Bradyrhizobium)
Derived from the reference map by orthology, which does not show that the pathway is active here.
Only part of this genome's gene assignments is listed here.
Class: Metabolism > Lipid metabolism

beta-Oxidation (module M00087, complete in this genome):
Step 1: Palmitoyl-CoA => trans-Hexadec-2-enoyl-CoA. Palmitoyl-CoA + FAD <=> trans-Hexadec-2-enoyl-CoA + FADH2 (R01279, EC 1.3.8.7). Catalysed by acyl-CoA dehydrogenase: NL528_03535, NL528_10030, NL528_15195, NL528_16140, NL528_16170, NL528_19440, NL528_28115, NL528_34200, NL528_38320, NL528_43505.
Step 2: trans-Hexadec-2-enoyl-CoA <=> (S)-3-Hydroxyhexadecanoyl-CoA. (S)-3-Hydroxyhexadecanoyl-CoA <=> trans-Hexadec-2-enoyl-CoA + H2O (R04738, EC 4.2.1.17). Catalysed by enoyl-CoA hydratase: NL528_16680; 3-hydroxyacyl-CoA dehydrogenase / enoyl-CoA hydratase / 3-hydroxybutyryl-CoA epimerase: NL528_04835, NL528_12465.
Step 3: (S)-3-Hydroxyhexadecanoyl-CoA <=> 3-Oxopalmitoyl-CoA. (S)-3-Hydroxyhexadecanoyl-CoA + NAD+ <=> 3-Oxopalmitoyl-CoA + NADH + H+ (R04737, EC 1.1.1.35). Catalysed by 3-hydroxyacyl-CoA dehydrogenase / enoyl-CoA hydratase / 3-hydroxybutyryl-CoA epimerase: NL528_04835, NL528_12465; 3-hydroxyacyl-CoA dehydrogenase: NL528_41025.
Step 4: 3-Oxopalmitoyl-CoA <=> Tetradecanoyl-CoA + Acetyl-CoA. Tetradecanoyl-CoA + Acetyl-CoA <=> CoA + 3-Oxopalmitoyl-CoA (R03991, EC 2.3.1.16). Catalysed by acetyl-CoA acyltransferase: NL528_05445, NL528_13585, NL528_41360.
Step 5: Tetradecanoyl-CoA => trans-Tetradec-2-enoyl-CoA. Tetradecanoyl-CoA + FAD <=> trans-Tetradec-2-enoyl-CoA + FADH2 (R03990, EC 1.3.8.7). Catalysed by acyl-CoA dehydrogenase: NL528_03535, NL528_10030, NL528_15195, NL528_16140, NL528_16170, NL528_19440, NL528_28115, NL528_34200, NL528_38320, NL528_43505.
Step 6: trans-Tetradec-2-enoyl-CoA <=> (S)-3-Hydroxytetradecanoyl-CoA. (S)-3-Hydroxytetradecanoyl-CoA <=> trans-Tetradec-2-enoyl-CoA + H2O (R04740, EC 4.2.1.17). Catalysed by enoyl-CoA hydratase: NL528_16680; 3-hydroxyacyl-CoA dehydrogenase / enoyl-CoA hydratase / 3-hydroxybutyryl-CoA epimerase: NL528_04835, NL528_12465.
Step 7: (S)-3-Hydroxytetradecanoyl-CoA <=> 3-Oxotetradecanoyl-CoA. (S)-3-Hydroxytetradecanoyl-CoA + NAD+ <=> 3-Oxotetradecanoyl-CoA + NADH (R04739, EC 1.1.1.35). Catalysed by 3-hydroxyacyl-CoA dehydrogenase / enoyl-CoA hydratase / 3-hydroxybutyryl-CoA epimerase: NL528_04835, NL528_12465; 3-hydroxyacyl-CoA dehydrogenase: NL528_41025.
Step 8: 3-Oxotetradecanoyl-CoA <=> Lauroyl-CoA + Acetyl-CoA. Lauroyl-CoA + Acetyl-CoA <=> CoA + 3-Oxotetradecanoyl-CoA (R03858, EC 2.3.1.16). Catalysed by acetyl-CoA acyltransferase: NL528_05445, NL528_13585, NL528_41360.
Step 9: Lauroyl-CoA => 2-trans-Dodecenoyl-CoA. Lauroyl-CoA + FAD <=> 2-trans-Dodecenoyl-CoA + FADH2 (R03857, EC 1.3.8.7). Catalysed by acyl-CoA dehydrogenase: NL528_03535, NL528_10030, NL528_15195, NL528_16140, NL528_16170, NL528_19440, NL528_28115, NL528_34200, NL528_38320, NL528_43505.
Step 10: 2-trans-Dodecenoyl-CoA <=> (S)-3-Hydroxydodecanoyl-CoA. (S)-3-Hydroxydodecanoyl-CoA <=> 2-trans-Dodecenoyl-CoA + H2O (R04170, EC 4.2.1.17). Catalysed by enoyl-CoA hydratase: NL528_16680; 3-hydroxyacyl-CoA dehydrogenase / enoyl-CoA hydratase / 3-hydroxybutyryl-CoA epimerase: NL528_04835, NL528_12465.
Step 11: (S)-3-Hydroxydodecanoyl-CoA <=> 3-Oxododecanoyl-CoA. (S)-3-Hydroxydodecanoyl-CoA + NAD+ <=> 3-Oxododecanoyl-CoA + NADH + H+ (R04741, EC 1.1.1.35). Catalysed by 3-hydroxyacyl-CoA dehydrogenase / enoyl-CoA hydratase / 3-hydroxybutyryl-CoA epimerase: NL528_04835, NL528_12465; 3-hydroxyacyl-CoA dehydrogenase: NL528_41025.
Step 12: 3-Oxododecanoyl-CoA <=> Decanoyl-CoA + Acetyl-CoA. Decanoyl-CoA + Acetyl-CoA <=> CoA + 3-Oxododecanoyl-CoA (R04742, EC 2.3.1.16). Catalysed by acetyl-CoA acyltransferase: NL528_05445, NL528_13585, NL528_41360.
Step 13: Decanoyl-CoA => trans-Dec-2-enoyl-CoA. Decanoyl-CoA + FAD <=> trans-Dec-2-enoyl-CoA + FADH2 (R04754, EC 1.3.8.7). Catalysed by acyl-CoA dehydrogenase: NL528_03535, NL528_10030, NL528_15195, NL528_16140, NL528_16170, NL528_19440, NL528_28115, NL528_34200, NL528_38320, NL528_43505.
Step 14: trans-Dec-2-enoyl-CoA <=> (S)-Hydroxydecanoyl-CoA. (S)-Hydroxydecanoyl-CoA <=> trans-Dec-2-enoyl-CoA + H2O (R04744, EC 4.2.1.17). Catalysed by enoyl-CoA hydratase: NL528_16680; 3-hydroxyacyl-CoA dehydrogenase / enoyl-CoA hydratase / 3-hydroxybutyryl-CoA epimerase: NL528_04835, NL528_12465.
Step 15: (S)-Hydroxydecanoyl-CoA <=> 3-Oxodecanoyl-CoA. (S)-Hydroxydecanoyl-CoA + NAD+ <=> 3-Oxodecanoyl-CoA + NADH + H+ (R04743, EC 1.1.1.35). Catalysed by 3-hydroxyacyl-CoA dehydrogenase: NL528_41025.
Step 16: 3-Oxodecanoyl-CoA <=> Octanoyl-CoA + Acetyl-CoA. Octanoyl-CoA + Acetyl-CoA <=> CoA + 3-Oxodecanoyl-CoA (R03778, EC 2.3.1.16). Catalysed by acetyl-CoA acyltransferase: NL528_05445, NL528_13585, NL528_41360.
Step 17: Octanoyl-CoA => trans-Oct-2-enoyl-CoA. Octanoyl-CoA + FAD <=> trans-Oct-2-enoyl-CoA + FADH2 (R03777, EC 1.3.8.7). Catalysed by acyl-CoA dehydrogenase: NL528_03535, NL528_10030, NL528_15195, NL528_16140, NL528_16170, NL528_19440, NL528_28115, NL528_34200, NL528_38320, NL528_43505.
Step 18: trans-Oct-2-enoyl-CoA <=> (S)-3-Hydroxyoctanoyl-CoA. (S)-3-Hydroxyoctanoyl-CoA <=> trans-Oct-2-enoyl-CoA + H2O (R04746, EC 4.2.1.17). Catalysed by enoyl-CoA hydratase: NL528_16680; 3-hydroxyacyl-CoA dehydrogenase / enoyl-CoA hydratase / 3-hydroxybutyryl-CoA epimerase: NL528_04835, NL528_12465.
Step 19: (S)-3-Hydroxyoctanoyl-CoA <=> 3-Oxooctanoyl-CoA. (S)-3-Hydroxyoctanoyl-CoA + NAD+ <=> 3-Oxooctanoyl-CoA + NADH + H+ (R04745, EC 1.1.1.35). Catalysed by 3-hydroxyacyl-CoA dehydrogenase / enoyl-CoA hydratase / 3-hydroxybutyryl-CoA epimerase: NL528_04835, NL528_12465; 3-hydroxyacyl-CoA dehydrogenase: NL528_41025.
Step 20: 3-Oxooctanoyl-CoA <=> Hexanoyl-CoA + Acetyl-CoA. Hexanoyl-CoA + Acetyl-CoA <=> CoA + 3-Oxooctanoyl-CoA (R04747, EC 2.3.1.16). Catalysed by acetyl-CoA acyltransferase: NL528_05445, NL528_13585, NL528_41360.
Step 21: Hexanoyl-CoA => trans-Hex-2-enoyl-CoA. Hexanoyl-CoA + FAD <=> trans-Hex-2-enoyl-CoA + FADH2 (R04751, EC 1.3.8.7). Catalysed by acyl-CoA dehydrogenase: NL528_03535, NL528_10030, NL528_15195, NL528_16140, NL528_16170, NL528_19440, NL528_28115, NL528_34200, NL528_38320, NL528_43505.
Step 22: trans-Hex-2-enoyl-CoA <=> (S)-Hydroxyhexanoyl-CoA. (S)-Hydroxyhexanoyl-CoA <=> trans-Hex-2-enoyl-CoA + H2O (R04749, EC 4.2.1.17). Catalysed by enoyl-CoA hydratase: NL528_16680; 3-hydroxyacyl-CoA dehydrogenase / enoyl-CoA hydratase / 3-hydroxybutyryl-CoA epimerase: NL528_04835, NL528_12465.
Step 23: (S)-Hydroxyhexanoyl-CoA <=> 3-Oxohexanoyl-CoA. (S)-Hydroxyhexanoyl-CoA + NAD+ <=> 3-Oxohexanoyl-CoA + NADH + H+ (R04748, EC 1.1.1.35). Catalysed by 3-hydroxyacyl-CoA dehydrogenase / enoyl-CoA hydratase / 3-hydroxybutyryl-CoA epimerase: NL528_04835, NL528_12465; 3-hydroxyacyl-CoA dehydrogenase: NL528_41025.
Step 24: 3-Oxohexanoyl-CoA <=> Butanoyl-CoA + Acetyl-CoA. Acetyl-CoA + Butanoyl-CoA <=> CoA + 3-Oxohexanoyl-CoA (R01177, EC 2.3.1.16, 2.3.1.9). Catalysed by acetyl-CoA C-acetyltransferase: NL528_04830, NL528_08400, NL528_12460, NL528_16100, NL528_19425, NL528_19500, NL528_27465, NL528_33335, NL528_44080; acetyl-CoA acyltransferase: NL528_05445, NL528_13585, NL528_41360.
Step 25: Butanoyl-CoA => Crotonoyl-CoA. Butanoyl-CoA + FAD <=> FADH2 + Crotonoyl-CoA (R01175, EC 1.3.8.7). Catalysed by acyl-CoA dehydrogenase: NL528_03535, NL528_10030, NL528_15195, NL528_16140, NL528_16170, NL528_19440, NL528_28115, NL528_34200, NL528_38320, NL528_43505.
Step 26: Crotonoyl-CoA <=> (S)-3-Hydroxybutanoyl-CoA. (S)-3-Hydroxybutanoyl-CoA <=> Crotonoyl-CoA + H2O (R03026, EC 4.2.1.17). Catalysed by enoyl-CoA hydratase: NL528_16680; 3-hydroxyacyl-CoA dehydrogenase / enoyl-CoA hydratase / 3-hydroxybutyryl-CoA epimerase: NL528_04835, NL528_12465.
Step 27: (S)-3-Hydroxybutanoyl-CoA <=> Acetoacetyl-CoA. (S)-3-Hydroxybutanoyl-CoA + NAD+ <=> Acetoacetyl-CoA + NADH + H+ (R01975, EC 1.1.1.35). Catalysed by 3-hydroxyacyl-CoA dehydrogenase / enoyl-CoA hydratase / 3-hydroxybutyryl-CoA epimerase: NL528_04835, NL528_12465; 3-hydroxyacyl-CoA dehydrogenase: NL528_41025.
Step 28: Acetoacetyl-CoA <=> Acetyl-CoA. 2 Acetyl-CoA <=> CoA + Acetoacetyl-CoA (R00238, EC 2.3.1.16, 2.3.1.9). Catalysed by acetyl-CoA C-acetyltransferase: NL528_04830, NL528_08400, NL528_12460, NL528_16100, NL528_19425, NL528_19500, NL528_27465, NL528_33335, NL528_44080; acetyl-CoA acyltransferase: NL528_05445, NL528_13585, NL528_41360.

Further reactions:
  Hexadecanoic acid <=> Palmitoyl-CoA. ATP + Hexadecanoic acid + CoA <=> AMP + Palmitoyl-CoA + Diphosphate (R01280, EC 6.2.1.3). Catalysed by long-chain-fatty-acid---CoA ligase: NL528_03560, NL528_03610, NL528_05425, NL528_06460, NL528_06765, NL528_13965, NL528_31460, NL528_38485, pimA (NL528_41020), NL528_41670.
  (S)-3-Hydroxybutanoyl-CoA <=> (R)-3-Hydroxybutanoyl-CoA (R03276, EC 5.1.2.3). Catalysed by 3-hydroxyacyl-CoA dehydrogenase / enoyl-CoA hydratase / 3-hydroxybutyryl-CoA epimerase: NL528_04835, NL528_12465.
  Glutaryl-CoA => Crotonoyl-CoA. Glutaryl-CoA + FAD <=> FADH2 + Crotonoyl-CoA + CO2 (R02487, EC 1.3.8.6). Catalysed by glutaryl-CoA dehydrogenase: NL528_13630, NL528_18175, NL528_39650.
  Primary alcohol <=> Aldehyde. Primary alcohol + NAD+ <=> Aldehyde + NADH + H+ (R00623, EC 1.1.1.1). Catalysed by alcohol dehydrogenase: NL528_02065; S-(hydroxymethyl)glutathione dehydrogenase / alcohol dehydrogenase: NL528_17415, NL528_41415; alcohol dehydrogenase, propanol-preferring: NL528_15310, NL528_17745, NL528_20150, NL528_36355, NL528_36715.
  Aldehyde <=> Fatty acid. Aldehyde + NAD+ + H2O <=> Fatty acid + NADH + H+ (R00631, EC 1.2.1.3). Catalysed by aldehyde dehydrogenase (NAD+): NL528_15545, NL528_18160.
  Fatty acid => alpha-Hydroxy fatty acid. [Reduced NADPH---hemoprotein reductase] + Fatty acid + Oxygen <=> alpha-Hydroxy fatty acid + [Oxidized NADPH---hemoprotein reductase] + H2O (R04121, EC 1.14.14.1). Catalysed by cytochrome P450 / NADPH-cytochrome P450 reductase: NL528_15820.
  Oxidized rubredoxin => Reduced rubredoxin. 2 Reduced rubredoxin + NAD+ + H+ <=> 2 Oxidized rubredoxin + NADH (R02000, EC 1.18.1.3). Catalysed by 3-phenylpropionate/trans-cinnamate dioxygenase ferredoxin reductase component: NL528_15610.

Modules complete in this genome:
  beta-Oxidation, acyl-CoA synthesis (M00086)
  beta-Oxidation (M00087)
